One subsystem of output_orthofinder_from_CFT073 (PaulineGHG/aucomana), a genome-scale metabolic model of an organism or community that the file does not name: 5 reactions and 9 genes.

- D-sedoheptulose 1,7-bisphosphate <-> glycerone phosphate + D-erythrose 4-phosphate in the cytosol. Fructose-bisphosphate aldolase class II, encoded by (LF82_0623) or (LF82_0624).
- D-erythrose 4-phosphate + D-xylulose 5-phosphate <-> β-D-fructofuranose 6-phosphate + D-glyceraldehyde 3-phosphate in the cytosol. Transketolase 1, encoded by (LF82_586) or (LF82_2270) or (LF82_2271).
- D-sedoheptulose 7-phosphate + D-glyceraldehyde 3-phosphate <-> D-ribose 5-phosphate + D-xylulose 5-phosphate in the cytosol. Transketolase 1, encoded by (LF82_586) or (LF82_2270) or (LF82_2271).
- D-ribose 5-phosphate <-> D-ribulose 5-phosphate in the cytosol. Ribose 5-phosphate isomerase A, encoded by (LF82_1922) or (LF82_776 and LF82_1923).
- D-ribulose 5-phosphate <-> D-xylulose 5-phosphate in the cytosol. Ribulose-phosphate 3-epimerase, encoded by LF82_1920.

Subsystem: pentose phosphate pathway (non-oxidative branch) II